SRR9274743.asm1 (Gibbons-Lab/2021_microbiome_course_data): ATP-driven transport
Organism: an organism or community that the file does not name
10 reactions and 7 genes.
The model file names no subsystems; reactions are grouped by the subsystem or pathway that their identifiers have in BiGG, VMH, KEGG or MetaCyc, so a group may be only a fragment of its pathway.

1. L-arginine transport via ABC system, EC 3.6.3.21
   L-Arginine [extracellular space] + ATP [cytosol] + H2O [cytosol] => ADP [cytosol] + L-Arginine [cytosol] + H+ [cytosol] + Phosphate [cytosol]
   Genes: k141_1026_30 or k141_1192_89 or k141_1252_10 or k141_828_57 or k141_828_92

2. L-asparagine transport via ABC system
   L-Asparagine [extracellular space] + ATP [cytosol] + H2O [cytosol] => ADP [cytosol] + L-Asparagine [cytosol] + H+ [cytosol] + Phosphate [cytosol]
   Genes: k141_1026_30 or k141_1192_89 or k141_828_92

3. Glycine transport via ABC system
   ATP [cytosol] + Glycine [extracellular space] + H2O [cytosol] => ADP [cytosol] + Glycine [cytosol] + H+ [cytosol] + Phosphate [cytosol]
   Genes: k141_1026_30 or k141_1192_89 or k141_828_92

4. L-lysine transport via ABC system, EC 3.6.3.21
   ATP [cytosol] + H2O [cytosol] + L-Lysine [extracellular space] => ADP [cytosol] + H+ [cytosol] + L-Lysine [cytosol] + Phosphate [cytosol]
   Genes: k141_1026_30 or k141_1192_89 or k141_828_92

5. NAabc
   ATP [cytosol] + H2O [cytosol] + Sodium [extracellular space] => ADP [cytosol] + H+ [cytosol] + Sodium [cytosol] + Phosphate [cytosol]
   Genes: k141_14_134

6. PHEabc
   ATP [cytosol] + H2O [cytosol] + L-Phenylalanine [extracellular space] => ADP [cytosol] + H+ [cytosol] + L-Phenylalanine [cytosol] + Phosphate [cytosol]
   Genes: k141_1026_30 or k141_1192_89 or k141_828_92

7. L-serine transport via ABC system
   ATP [cytosol] + H2O [cytosol] + L-Serine [extracellular space] => ADP [cytosol] + H+ [cytosol] + Phosphate [cytosol] + L-Serine [cytosol]
   Genes: k141_1026_30 or k141_1192_89 or k141_828_92

8. L-threonine transport via ABC system
   ATP [cytosol] + H2O [cytosol] + L-Threonine [extracellular space] => ADP [cytosol] + H+ [cytosol] + Phosphate [cytosol] + L-Threonine [cytosol]
   Genes: k141_1026_30 or k141_1192_89 or k141_475_8 or k141_828_92

9. TRPabc
   ATP [cytosol] + H2O [cytosol] + L-Tryptophan [extracellular space] => ADP [cytosol] + H+ [cytosol] + Phosphate [cytosol] + L-Tryptophan [cytosol]
   Genes: k141_1026_30 or k141_1192_89 or k141_828_92

10. TYRabc
   ATP [cytosol] + H2O [cytosol] + L-Tyrosine [extracellular space] => ADP [cytosol] + H+ [cytosol] + Phosphate [cytosol] + L-Tyrosine [cytosol]
   Genes: k141_1026_30 or k141_1192_89 or k141_828_92